Cardiolipin Biosynthesis CL(18:2(9Z,12Z)/14:0/20:4(5Z,8Z,11Z,14Z)/16:0) (PW299993)

Organism: Mus musculus
Category: Metabolic
Propagated by homology from PW218446

Summary:
Cardiolipin (CL) is an important component of the inner mitochondrial membrane where it constitutes about 20% of the total lipid composition. It is essential for the optimal function of numerous enzymes that are involved in mitochondrial energy metabolism (Wikipedia). Cardiolipin biosynthesis occurs mainly in the mitochondria, but there also exists an alternative synthesis route for CDP-diacylglycerol that takes place in the endoplasmic reticulum. This second route may supplement this pathway. All membrane-localized enzymes are coloured dark green in the image. First, dihydroxyacetone phosphate (or glycerone phosphate) from glycolysis is used by the cytosolic enzyme glycerol-3-phosphate dehydrogenase [NAD(+)] to synthesize sn-glycerol 3-phosphate. Second, the mitochondrial outer membrane enzyme glycerol-3-phosphate acyltransferase esterifies an acyl-group to the sn-1 position of sn-glycerol 3-phosphate to form 1-acyl-sn-glycerol 3-phosphate (lysophosphatidic acid or LPA). Third, the enzyme 1-acyl-sn-glycerol-3-phosphate acyltransferase converts LPA into phosphatidic acid (PA or 1,2-diacyl-sn-glycerol 3-phosphate) by esterifying an acyl-group to the sn-2 position of the glycerol backbone. PA is then transferred to the inner mitochondrial membrane to continue cardiolipin synthesis. Fourth, magnesium-dependent phosphatidate cytidylyltransferase catalyzes the conversion of PA into CDP-diacylglycerol. Fifth, CDP-diacylglycerol--glycerol-3-phosphate 3-phosphatidyltransferase synthesizes phosphatidylglycerophosphate (PGP). Sixth, phosphatidylglycerophosphatase and protein-tyrosine phosphatase dephosphorylates PGP to form phosphatidylglycerol (PG). Last, cardiolipin synthase catalyzes the synthesis of cardiolipin by transferring a phosphatidyl group from a second CDP-diacylglycerol to PG. It requires a divalent metal cation cofactor.

Reactions among these elements:
1. Dihydroxyacetone phosphate + NADH => Glycerol 3-phosphate + NAD; catalysed by Glycerol-3-phosphate dehydrogenase [NAD(+)], cytoplasmic (Gpd1)
2. Linoleoyl-CoA + Glycerol 3-phosphate => Coenzyme A + LysoPA(18:2(9Z,12Z)/0:0); catalysed by Glycerol-3-phosphate acyltransferase (Gpam), glycerol-3-phosphate acyltransferase

Proteins:
Glycerol-3-phosphate dehydrogenase [NAD(+)], cytoplasmic (Gpd1, P13707); Glycerol-3-phosphate dehydrogenase [NAD(+)], cytoplasmic (Gpd1, Q5DTS5); 1-Acyl-sn-glycerol-3-phosphate acyltransferase epsilon (Agpat5, Q9D1E8); 1-acyl-sn-glycerol-3-phosphate acyltransferase epsilon (Agpat5, Q8CGN6); Phosphatidate cytidylyltransferase 2 (Cds2, Q99L43); Phosphatidate cytidylyltransferase 2 (Cds2, Q6NSU1); CDP-diacylglycerol--glycerol-3-phosphate 3-phosphatidyltransferase, mitochondrial (Pgs1, Q8BHF7); CDP-diacylglycerol--glycerol-3-phosphate 3-phosphatidyltransferase, mitochondrial (Pgs1, Q8R4R7); Phosphatidylglycerophosphatase and protein-tyrosine phosphatase 1 (Ptpmt1, Q66GT5); Phosphatidylglycerophosphatase and protein-tyrosine phosphatase 1 (Ptpmt1, Q9D622); Glycerol-3-phosphate acyltransferase; Cardiolipin synthase

Genes in the diagram:
Gpam, Crls1

Metabolites:
CDP-DG(20:4(5Z,8Z,11Z,14Z)/16:0); Coenzyme A; Cytidine monophosphate; Cytidine triphosphate; Dihydroxyacetone phosphate; Glycerol 3-phosphate; Hydrogen Ion; Linoleoyl-CoA; LysoPA(18:2(9Z,12Z)/0:0); NAD; NADH; PA(18:2(9Z,12Z)/14:0); PG(16:0/16:0); Phosphate; Pyrophosphate; Tetradecanoyl-CoA ; Water